Glycerophospholipid metabolism in Gordonia rubripertincta NBRC 101908 (part 1 of 2)
Subsystem of AGORA 1.03 Gordonia rubripertincta NBRC 101908, a genome-scale metabolic model of Gordonia rubripertincta NBRC 101908. It holds 150 reactions and 25 genes.

1. 14-methyl-hexa-decanoyl-ACP[acyl-carrier-protein] transferase (AIHPDCOATA)
   14-methyl-hexa-decanoyl-ACP + CoA <=> acyl carrier protein + fa12coa,Anteiso-C17:0 CoA Anteisoheptadecanoyl-CoA  (cytosol)
   Genes: g.23931.CDS.3139 or g.23931.CDS.3934

2. 2-methylbutanoyl-CoA[acyl-carrier-protein] transferase (2MBCOATA)
   2-methylbutanoyl-CoA(4-) + acyl carrier protein <=> 2-methylbutanoyl-ACP,2-methylbutyryl-ACP + CoA  (cytosol)
   Genes: g.23931.CDS.3139 or g.23931.CDS.3934

3. 12-methyl-tetra-decanoyl-ACP[acyl-carrier-protein] transferase (AIPDCOATA)
   12-methyl-tetra-decanoyl-ACP + CoA <=> acyl carrier protein + fa4coa,Anteiso-C15:0 CoA Anteisopentadecanoyl-CoA  (cytosol)
   Genes: g.23931.CDS.3934 or g.23931.CDS.3139

4. 2-methylpropionyl-CoA[acyl-carrier-protein] transferase (IBCOATA)
   acyl carrier protein + isobutyryl-CoA(4-) <=> 2-methylpropionyl-ACP,isobutyryl-ACP + CoA  (cytosol)
   Genes: g.23931.CDS.3934 or g.23931.CDS.3139

5. 14-methyl-pentadecanoyl-ACP[acyl-carrier-protein] transferase (IHDCOATA)
   14-methyl-pentadecanoyl-ACP + CoA <=> acyl carrier protein + fa6coa,Iso-C16:0 CoA Isohexadecanoyl-CoA  (cytosol)
   Genes: g.23931.CDS.3934 or g.23931.CDS.3139

6. 15-methyl-hexa-decanoyl-ACP[acyl-carrier-protein] transferase (IHPDCOATA)
   15-methyl-hexa-decanoyl-ACP + CoA <=> acyl carrier protein + fa11coa, Iso-C17:0 CoA Isoheptadecanoyl-CoA  (cytosol)
   Genes: g.23931.CDS.3934 or g.23931.CDS.3139

7. 13-methyl-tetra-decanoyl-ACP[acyl-carrier-protein] transferase (IPDCOATA)
   13-methyl-tetra-decanoyl-ACP + CoA <=> acyl carrier protein + fa3coa,Iso-C15:0 CoA Isopentadecanoyl-CoA  (cytosol)
   Genes: g.23931.CDS.3139 or g.23931.CDS.3934

8. 12-methyl-tridecanoyl-ACP[acyl-carrier-protein] transferase (ITDCOATA)
   12-methyl-tridecanoyl-ACP + CoA <=> acyl carrier protein + fa1coa,Iso-C14:0 CoA Isotetradecanoyl-CoA  (cytosol)
   Genes: g.23931.CDS.3139 or g.23931.CDS.3934

9. 3-methylbutanoyl-CoA[acyl-carrier-protein] transferase (IVCOATA)
   acyl carrier protein + Isovaleryl-CoA <=> 3-methylbutanoyl-ACP,isovaleryl-ACP + CoA  (cytosol)
   Genes: g.23931.CDS.3139 or g.23931.CDS.3934

10. hexadecanoyl-ACP[acyl-carrier-protein] transferase (PMTCOATA)
   CoA + Palmitoyl-ACP (n-C16:0ACP) <=> acyl carrier protein + Palmitoyl-CoA (n-C16:0CoA)  (cytosol)
   Genes: g.23931.CDS.3934 or g.23931.CDS.3139

11. stearyl-ACP[acyl-carrier-protein] transferase (STCOATA)
   CoA + Octadecanoyl-ACP (n-C18:0ACP) <=> acyl carrier protein + Stearoyl-CoA (n-C18:0CoA)  (cytosol)
   Genes: g.23931.CDS.3139 or g.23931.CDS.3934

12. tetradecanoyl-ACP[acyl-carrier-protein] transferase (TDCOATA)
   CoA + Myristoyl-ACP (n-C14:0ACP) <=> acyl carrier protein + Tetradecanoyl-CoA (n-C14:0CoA)  (cytosol)
   Genes: g.23931.CDS.3139 or g.23931.CDS.3934

13. myristoyl-1-acylglycerol-3-phosphate O-acyltransferase (ACOAAGPAT140)
   1-tetradecanoyl-sn-glycerol 3-phosphate + Tetradecanoyl-CoA (n-C14:0CoA) => CoA + 1,2-ditetradecanoyl-sn-glycerol 3-phosphate  (cytosol)
   Genes: g.23931.CDS.739 or g.23931.CDS.3556 or g.23931.CDS.3783 or g.23931.CDS.4018 or g.23931.CDS.3465 or g.23931.CDS.2291

14. CDP-diacylglycerol synthetase (n-C14:0) (DASYN140), EC 2.7.7.41
   CTP + H+ + 1,2-ditetradecanoyl-sn-glycerol 3-phosphate => CDP-1,2-ditetradecanoylglycerol + Diphosphate  (cytosol)
   Genes: g.23931.CDS.2864

15. Phosphatidylglycerol synthase (n-C14:0) (PGSA140)
   CDP-1,2-ditetradecanoylglycerol + Glycerol 3-phosphate => CMP + H+ + Phosphatidylglycerophosphate (ditetradecanoyl, n-C14:0)  (cytosol)
   Genes: g.23931.CDS.3829 or g.23931.CDS.1934 or g.23931.CDS.1891

16. Phosphatidylserine syntase (n-C14:0) (PSSA140)
   CDP-1,2-ditetradecanoylglycerol + L-serine => CMP + H+ + phosphatidylserine (ditetradecanoyl, n-C14:0)  (cytosol)
   Genes: g.23931.CDS.2089

17. Phosphatidylserine decarboxylase (n-C14:0) (PSD140)
   H+ + phosphatidylserine (ditetradecanoyl, n-C14:0) => CO2 + phosphatidylethanolamine (ditetradecanoyl, n-C14:0)  (cytosol)
   Genes: g.23931.CDS.2392

18. stearoyl-1-acylglycerol-3-phosphate O-acyltransferase (ACOAAGPAT180)
   1-octadecanoyl-sn-glycerol 3-phosphate + Stearoyl-CoA (n-C18:0CoA) => CoA + 1,2-dioctadecanoyl-sn-glycerol 3-phosphate  (cytosol)
   Genes: g.23931.CDS.2291 or g.23931.CDS.3465 or g.23931.CDS.4018 or g.23931.CDS.3556 or g.23931.CDS.3783 or g.23931.CDS.739

19. CDP-diacylglycerol synthetase (n-C18:0) (DASYN180), EC 2.7.7.41
   CTP + H+ + 1,2-dioctadecanoyl-sn-glycerol 3-phosphate => CDP-1,2-dioctadecanoylglycerol + Diphosphate  (cytosol)
   Genes: g.23931.CDS.2864

20. Phosphatidylglycerol synthase (n-C18:0) (PGSA180), EC 2.7.8.5
   CDP-1,2-dioctadecanoylglycerol + Glycerol 3-phosphate => CMP + H+ + Phosphatidylglycerophosphate (dioctadecanoyl, n-C18:0)  (cytosol)
   Genes: g.23931.CDS.1934 or g.23931.CDS.1891 or g.23931.CDS.3829

21. phosphatidylglycerol phosphate phosphatase (n-C18:0) (PGPP180), EC 3.1.3.27
   H2O + Phosphatidylglycerophosphate (dioctadecanoyl, n-C18:0) => Phosphatidylglycerol (dioctadecanoyl, n-C18:0) + phosphate  (cytosol)
   Genes: unknown gene

22. stearoyl-cardiolipin synthase (CLPNS180)
   2 Phosphatidylglycerol (dioctadecanoyl, n-C18:0) <=> cardiolipin (tetraoctadecanoyl, n-C18:0) + Glycerol  (cytosol)
   Genes: unknown gene

23. anteisoheptadecanoyl-cardiolipin synthase (CLPNSAI17)
   2 Phosphatidylglycerol (14-methyl-hexadecanoyl, anteiso-C17) <=> cardiolipin (14-methyl-hexadecanoyl, anteiso-C17) + Glycerol  (cytosol)
   Genes: unknown gene

24. isoheptadecanoyl-cardiolipin synthase (CLPNSI17)
   2 Phosphatidylglycerol (15-methyl-hexadecanoyl, iso-C17) <=> cardiolipin (15-methyl-hexadecanoyl, iso-C17) + Glycerol  (cytosol)
   Genes: unknown gene

25. Glycerol Kinase (GLYK), EC 2.7.1.30
   ATP + Glycerol => ADP + Glycerol 3-phosphate + H+  (cytosol)
   Genes: g.23931.CDS.1896

26. glycerol-3-phosphate acyltransferase (C12:0) (G3PAT120), EC 2.3.1.15
   Dodecanoyl-ACP (n-C12:0ACP) + Glycerol 3-phosphate => 1-acyl-sn-glycerol 3-phosphate(2-) + acyl carrier protein  (cytosol)
   Genes: g.23931.CDS.590

27. 1-tetradecanoyl-sn-glycerol 3-phosphate O-acyltransferase (n-C12:0) (AGPAT120), EC 2.3.1.51
   1-acyl-sn-glycerol 3-phosphate(2-) + Dodecanoyl-ACP (n-C12:0ACP) => acyl carrier protein + 1,2-didodecanoyl-sn-glycerol 3-phosphate  (cytosol)
   Genes: g.23931.CDS.739 or g.23931.CDS.4018 or g.23931.CDS.3783 or g.23931.CDS.3556 or g.23931.CDS.2291 or g.23931.CDS.3465

28. CDP-diacylglycerol synthetase (n-C12:0) (DASYN120), EC 2.7.7.41
   CTP + H+ + 1,2-didodecanoyl-sn-glycerol 3-phosphate => CDP-1,2-didodecanoylglycerol + Diphosphate  (cytosol)
   Genes: g.23931.CDS.2864

29. Phosphatidylglycerol synthase (n-C12:0) (PGSA120), EC 2.7.8.5
   CDP-1,2-didodecanoylglycerol + Glycerol 3-phosphate => CMP + H+ + Phosphatidylglycerophosphate (didodecanoyl, n-C12:0)  (cytosol)
   Genes: g.23931.CDS.1934 or g.23931.CDS.1891 or g.23931.CDS.3829

30. Phosphatidylserine syntase (n-C12:0) (PSSA120), EC 2.7.8.8
   CDP-1,2-didodecanoylglycerol + L-serine => CMP + H+ + phosphatidylserine (didodecanoyl, n-C12:0)  (cytosol)
   Genes: g.23931.CDS.2089

31. Phosphatidylserine decarboxylase (n-C12:0) (PSD120), EC 4.1.1.65
   H+ + phosphatidylserine (didodecanoyl, n-C12:0) => CO2 + phosphatidylethanolamine (didodecanoyl, n-C12:0)  (cytosol)
   Genes: g.23931.CDS.2392

32. Lysophospholipase L1 (2-acylglycerophosphotidate, n-C12:0) (LPLIPAL1A120)
   1-acyl-sn-glycerol 3-phosphate(2-) + H2O => laurate + Glycerol 3-phosphate + H+  (cytosol)
   Genes: g.23931.CDS.2639 or g.23931.CDS.2608

33. glycerol-3-phosphate acyltransferase (C14:0) (G3PAT140), EC 2.3.1.15
   Glycerol 3-phosphate + Myristoyl-ACP (n-C14:0ACP) => 1-tetradecanoyl-sn-glycerol 3-phosphate + acyl carrier protein  (cytosol)
   Genes: g.23931.CDS.590

34. 1-tetradecanoyl-sn-glycerol 3-phosphate O-acyltransferase (n-C14:0) (AGPAT140), EC 2.3.1.51
   1-tetradecanoyl-sn-glycerol 3-phosphate + Myristoyl-ACP (n-C14:0ACP) => acyl carrier protein + 1,2-ditetradecanoyl-sn-glycerol 3-phosphate  (cytosol)
   Genes: g.23931.CDS.3465 or g.23931.CDS.2291 or g.23931.CDS.3556 or g.23931.CDS.3783 or g.23931.CDS.4018 or g.23931.CDS.739

35. Lysophospholipase L1 (2-acylglycerophosphotidate, n-C14:0) (LPLIPAL1A140)
   1-tetradecanoyl-sn-glycerol 3-phosphate + H2O => Glycerol 3-phosphate + H+ + tetradecanoate (n-C14:0)  (cytosol)
   Genes: g.23931.CDS.2608 or g.23931.CDS.2639

36. glycerol-3-phosphate acyltransferase (C14:1) (G3PAT141), EC 2.3.1.15
   Glycerol 3-phosphate + cis-tetradec-7-enoyl-[acyl-carrier protein] (n-C14:1) => 1-tetradec-7-enoyl-sn-glycerol 3-phosphate + acyl carrier protein  (cytosol)
   Genes: g.23931.CDS.590

37. 1-tetradec-7-enoyl-sn-glycerol 3-phosphate O-acyltransferase (n-C14:1) (AGPAT141), EC 2.3.1.51
   1-tetradec-7-enoyl-sn-glycerol 3-phosphate + cis-tetradec-7-enoyl-[acyl-carrier protein] (n-C14:1) => acyl carrier protein + 1,2-ditetradec-7-enoyl-sn-glycerol 3-phosphate  (cytosol)
   Genes: g.23931.CDS.3783 or g.23931.CDS.3556 or g.23931.CDS.4018 or g.23931.CDS.3465 or g.23931.CDS.2291 or g.23931.CDS.739

38. CDP-diacylglycerol synthetase (n-C14:1) (DASYN141), EC 2.7.7.41
   CTP + H+ + 1,2-ditetradec-7-enoyl-sn-glycerol 3-phosphate => CDP-1,2-ditetradec-7-enoylglycerol + Diphosphate  (cytosol)
   Genes: g.23931.CDS.2864

39. Phosphatidylglycerol synthase (n-C14:1) (PGSA141)
   CDP-1,2-ditetradec-7-enoylglycerol + Glycerol 3-phosphate => CMP + H+ + Phosphatidylglycerophosphate (ditetradec-7-enoyl, n-C14:1)  (cytosol)
   Genes: g.23931.CDS.3829 or g.23931.CDS.1891 or g.23931.CDS.1934

40. Phosphatidylserine syntase (n-C14:1) (PSSA141)
   CDP-1,2-ditetradec-7-enoylglycerol + L-serine => CMP + H+ + phosphatidylserine (ditetradec-7-enoyl, n-C14:1)  (cytosol)
   Genes: g.23931.CDS.2089

41. Phosphatidylserine decarboxylase (n-C14:1) (PSD141)
   H+ + phosphatidylserine (ditetradec-7-enoyl, n-C14:1) => CO2 + phosphatidylethanolamine (ditetradec-7-enoyl, n-C14:1)  (cytosol)
   Genes: g.23931.CDS.2392

42. Lysophospholipase L1 (2-acylglycerophosphotidate, n-C14:1) (LPLIPAL1A141)
   1-tetradec-7-enoyl-sn-glycerol 3-phosphate + H2O => Glycerol 3-phosphate + H+ + tetradecenoate (n-C14:1)  (cytosol)
   Genes: g.23931.CDS.2608 or g.23931.CDS.2639

43. glycerol-3-phosphate acyltransferase (C16:0) (G3PAT160), EC 2.3.1.15
   Glycerol 3-phosphate + Palmitoyl-ACP (n-C16:0ACP) => 1-hexadecanoyl-sn-glycerol 3-phosphate + acyl carrier protein  (cytosol)
   Genes: g.23931.CDS.590

44. palmitoyl-1-acylglycerol-3-phosphate O-acyltransferase (ACOAAGPAT160)
   1-hexadecanoyl-sn-glycerol 3-phosphate + Palmitoyl-CoA (n-C16:0CoA) => CoA + 1,2-dihexadecanoyl-sn-glycerol 3-phosphate  (cytosol)
   Genes: g.23931.CDS.2291 or g.23931.CDS.3465 or g.23931.CDS.4018 or g.23931.CDS.3783 or g.23931.CDS.3556 or g.23931.CDS.739

45. CDP-diacylglycerol synthetase (n-C16:0) (DASYN160), EC 2.7.7.41
   CTP + H+ + 1,2-dihexadecanoyl-sn-glycerol 3-phosphate => CDP-1,2-dihexadecanoylglycerol + Diphosphate  (cytosol)
   Genes: g.23931.CDS.2864

46. Phosphatidylglycerol synthase (n-C16:0) (PGSA160), EC 2.7.8.5
   CDP-1,2-dihexadecanoylglycerol + Glycerol 3-phosphate => CMP + H+ + Phosphatidylglycerophosphate (dihexadecanoyl, n-C16:0)  (cytosol)
   Genes: g.23931.CDS.3829 or g.23931.CDS.1891 or g.23931.CDS.1934

47. Phosphatidylserine syntase (n-C16:0) (PSSA160), EC 2.7.8.8
   CDP-1,2-dihexadecanoylglycerol + L-serine => CMP + H+ + phosphatidylserine (dihexadecanoyl, n-C16:0)  (cytosol)
   Genes: g.23931.CDS.2089

48. Phosphatidylserine decarboxylase (n-C16:0) (PSD160), EC 4.1.1.65
   H+ + phosphatidylserine (dihexadecanoyl, n-C16:0) => CO2 + phosphatidylethanolamine (dihexadecanoyl, n-C16:0)  (cytosol)
   Genes: g.23931.CDS.2392

49. 1-hexadecanoyl-sn-glycerol 3-phosphate O-acyltransferase (n-C16:0) (AGPAT160), EC 2.3.1.51
   1-hexadecanoyl-sn-glycerol 3-phosphate + Palmitoyl-ACP (n-C16:0ACP) => acyl carrier protein + 1,2-dihexadecanoyl-sn-glycerol 3-phosphate  (cytosol)
   Genes: g.23931.CDS.4018 or g.23931.CDS.3556 or g.23931.CDS.3783 or g.23931.CDS.2291 or g.23931.CDS.3465 or g.23931.CDS.739

50. Lysophospholipase L1 (2-acylglycerophosphotidate, n-C16:0) (LPLIPAL1A160)
   1-hexadecanoyl-sn-glycerol 3-phosphate + H2O => Glycerol 3-phosphate + H+ + Hexadecanoate (n-C16:0)  (cytosol)
   Genes: g.23931.CDS.2608 or g.23931.CDS.2639

51. glycerol-3-phosphate acyltransferase (C16:1) (G3PAT161), EC 2.3.1.15
   Glycerol 3-phosphate + cis-hexadec-9-enoyl-[acyl-carrier protein] (n-C16:1) => 1-hexadec-9-enoyl-sn-glycerol 3-phosphate + acyl carrier protein  (cytosol)
   Genes: g.23931.CDS.590

52. 1-hexadec-7-enoyl-sn-glycerol 3-phosphate O-acyltransferase (n-C16:1) (AGPAT161), EC 2.3.1.51
   1-hexadec-9-enoyl-sn-glycerol 3-phosphate + cis-hexadec-9-enoyl-[acyl-carrier protein] (n-C16:1) => acyl carrier protein + 1,2-dihexadec-9-enoyl-sn-glycerol 3-phosphate  (cytosol)
   Genes: g.23931.CDS.739 or g.23931.CDS.2291 or g.23931.CDS.3465 or g.23931.CDS.4018 or g.23931.CDS.3783 or g.23931.CDS.3556

53. CDP-diacylglycerol synthetase (n-C16:1) (DASYN161), EC 2.7.7.41
   CTP + H+ + 1,2-dihexadec-9-enoyl-sn-glycerol 3-phosphate => CDP-1,2-dihexadec-9-enoylglycerol + Diphosphate  (cytosol)
   Genes: g.23931.CDS.2864

54. Phosphatidylglycerol synthase (n-C16:1) (PGSA161), EC 2.7.8.5
   CDP-1,2-dihexadec-9-enoylglycerol + Glycerol 3-phosphate => CMP + H+ + Phosphatidylglycerophosphate (dihexadec-9-enoyl, n-C16:1)  (cytosol)
   Genes: g.23931.CDS.3829 or g.23931.CDS.1934 or g.23931.CDS.1891

55. Phosphatidylserine syntase (n-C16:1) (PSSA161), EC 2.7.8.8
   CDP-1,2-dihexadec-9-enoylglycerol + L-serine => CMP + H+ + phosphatidylserine (dihexadec-9-enoyl, n-C16:1)  (cytosol)
   Genes: g.23931.CDS.2089

56. Phosphatidylserine decarboxylase (n-C16:1) (PSD161), EC 4.1.1.65
   H+ + phosphatidylserine (dihexadec-9-enoyl, n-C16:1) => CO2 + phosphatidylethanolamine (dihexadec-9enoyl, n-C16:1)  (cytosol)
   Genes: g.23931.CDS.2392

57. Lysophospholipase L1 (2-acylglycerophosphotidate, n-C16:1) (LPLIPAL1A161)
   1-hexadec-9-enoyl-sn-glycerol 3-phosphate + H2O => Glycerol 3-phosphate + H+ + Hexadecenoate (n-C16:1)  (cytosol)
   Genes: g.23931.CDS.2639 or g.23931.CDS.2608

58. glycerol-3-phosphate acyltransferase (C18:0) (G3PAT180), EC 2.3.1.15
   Glycerol 3-phosphate + Octadecanoyl-ACP (n-C18:0ACP) => 1-octadecanoyl-sn-glycerol 3-phosphate + acyl carrier protein  (cytosol)
   Genes: g.23931.CDS.590

59. 1-octadecanoyl-sn-glycerol 3-phosphate O-acyltransferase (n-C18:0) (AGPAT180), EC 2.3.1.51
   1-octadecanoyl-sn-glycerol 3-phosphate + Octadecanoyl-ACP (n-C18:0ACP) => acyl carrier protein + 1,2-dioctadecanoyl-sn-glycerol 3-phosphate  (cytosol)
   Genes: g.23931.CDS.739 or g.23931.CDS.3556 or g.23931.CDS.3783 or g.23931.CDS.4018 or g.23931.CDS.3465 or g.23931.CDS.2291

60. Lysophospholipase L1 (2-acylglycerophosphotidate, n-C18:0) (LPLIPAL1A180)
   1-octadecanoyl-sn-glycerol 3-phosphate + H2O => Glycerol 3-phosphate + H+ + octadecanoate (n-C18:0)  (cytosol)
   Genes: g.23931.CDS.2608 or g.23931.CDS.2639

61. glycerol-3-phosphate acyltransferase (C18:1) (G3PAT181), EC 2.3.1.15
   Glycerol 3-phosphate + cis-octadec-11-enoyl-[acyl-carrier protein] (n-C18:1) => 1-octadec-11-enoyl-sn-glycerol 3-phosphate + acyl carrier protein  (cytosol)
   Genes: g.23931.CDS.590

62. 1-octadec-7-enoyl-sn-glycerol 3-phosphate O-acyltransferase (n-C18:1) (AGPAT181), EC 2.3.1.51
   1-octadec-11-enoyl-sn-glycerol 3-phosphate + cis-octadec-11-enoyl-[acyl-carrier protein] (n-C18:1) => acyl carrier protein + 1,2-dioctadec-11-enoyl-sn-glycerol 3-phosphate  (cytosol)
   Genes: g.23931.CDS.739 or g.23931.CDS.2291 or g.23931.CDS.3465 or g.23931.CDS.4018 or g.23931.CDS.3556 or g.23931.CDS.3783

63. CDP-diacylglycerol synthetase (n-C18:1) (DASYN181), EC 2.7.7.41
   CTP + H+ + 1,2-dioctadec-11-enoyl-sn-glycerol 3-phosphate => CDP-1,2-dioctadec-11-enoylglycerol + Diphosphate  (cytosol)
   Genes: g.23931.CDS.2864

64. Phosphatidylglycerol synthase (n-C18:1) (PGSA181), EC 2.7.8.5
   CDP-1,2-dioctadec-11-enoylglycerol + Glycerol 3-phosphate => CMP + H+ + Phosphatidylglycerophosphate (dioctadec-11-enoyl, n-C18:1)  (cytosol)
   Genes: g.23931.CDS.1891 or g.23931.CDS.1934 or g.23931.CDS.3829

65. Phosphatidylserine syntase (n-C18:1) (PSSA181), EC 2.7.8.8
   CDP-1,2-dioctadec-11-enoylglycerol + L-serine => CMP + H+ + phosphatidylserine (dioctadec-11-enoyl, n-C18:1)  (cytosol)
   Genes: g.23931.CDS.2089

66. Phosphatidylserine decarboxylase (n-C18:1) (PSD181), EC 4.1.1.65
   H+ + phosphatidylserine (dioctadec-11-enoyl, n-C18:1) => CO2 + phosphatidylethanolamine (dioctadec-11-enoyl, n-C18:1)  (cytosol)
   Genes: g.23931.CDS.2392

67. Lysophospholipase L1 (2-acylglycerophosphotidate, n-C18:1) (LPLIPAL1A181)
   1-octadec-11-enoyl-sn-glycerol 3-phosphate + H2O => Glycerol 3-phosphate + H+ + octadecenoate (n-C18:1)  (cytosol)
   Genes: g.23931.CDS.2608 or g.23931.CDS.2639

68. anteisopentadecanoyl-glycerol-3-phosphate O-acyltransferase (G3PATAI15)
   fa4coa,Anteiso-C15:0 CoA Anteisopentadecanoyl-CoA + Glycerol 3-phosphate + H+ => 1-anteisopentadecanoyl-sn-glycerol 3-phosphate (12-methyl-tetradecanoyl, anteiso-C15) + CoA  (cytosol)
   Genes: g.23931.CDS.590

69. anteisopentadecanoyl-1-acylglycerol-3-phosphate O-acyltransferase (ACOAAGPATAI15)
   1-anteisopentadecanoyl-sn-glycerol 3-phosphate (12-methyl-tetradecanoyl, anteiso-C15) + fa4coa,Anteiso-C15:0 CoA Anteisopentadecanoyl-CoA => CoA + H+ + 1,2-dianteisopentadecanoyl-sn-glycerol 3-phosphate (12-methyl-tetradecanoyl, anteiso-C15)  (cytosol)
   Genes: g.23931.CDS.4018 or g.23931.CDS.3556 or g.23931.CDS.3783 or g.23931.CDS.2291 or g.23931.CDS.3465 or g.23931.CDS.739

70. anteisopentadecanoyl-phosphatidate cytidylyltransferase (DASYNAI15)
   CTP + H+ + 1,2-dianteisopentadecanoyl-sn-glycerol 3-phosphate (12-methyl-tetradecanoyl, anteiso-C15) => CDP-1,2-dianteisopentadecanoylglycerol (12-methyl-tetradecanoyl, anteiso-C15) + Diphosphate  (cytosol)
   Genes: g.23931.CDS.2864

71. anteisopentadecanoyl-CDPdiacylglycerolsn-glycerol-3-phosphate 3-phosphatidyltransferase (PGSAAI15)
   CDP-1,2-dianteisopentadecanoylglycerol (12-methyl-tetradecanoyl, anteiso-C15) + Glycerol 3-phosphate => CMP + H+ + Phosphatidylglycerophosphate (12-methyl-tetradecanoyl, anteiso-C15)  (cytosol)
   Genes: g.23931.CDS.3829 or g.23931.CDS.1891 or g.23931.CDS.1934

72. anteisopentadecanoyl-CDPdiacylglycerol-serine O-phosphatidyltransferase (PSSAAI15)
   CDP-1,2-dianteisopentadecanoylglycerol (12-methyl-tetradecanoyl, anteiso-C15) + L-serine => CMP + H+ + Phosphatidylserine (12-methyl-tetradecanoyl, anteiso-C15)  (cytosol)
   Genes: g.23931.CDS.2089

73. anteisopentadecanoyl-phosphatidylserine decarboxylase (PSDAI15)
   H+ + Phosphatidylserine (12-methyl-tetradecanoyl, anteiso-C15) => CO2 + Phosphatidylethanolamine (12-methyl-tetradecanoyl, anteiso-C15)  (cytosol)
   Genes: g.23931.CDS.2392

74. anteisoheptadecanoyl-glycerol-3-phosphate O-acyltransferase (G3PATAI17)
   fa12coa,Anteiso-C17:0 CoA Anteisoheptadecanoyl-CoA + Glycerol 3-phosphate => 1-anteisoheptadecanoyl-sn-glycerol 3-phosphate (14-methyl-hexadecanoyl, anteiso-C17) + CoA  (cytosol)
   Genes: g.23931.CDS.590

75. anteisoheptadecanoyl-1-acylglycerol-3-phosphate O-acyltransferase (ACOAAGPATAI17)
   1-anteisoheptadecanoyl-sn-glycerol 3-phosphate (14-methyl-hexadecanoyl, anteiso-C17) + fa12coa,Anteiso-C17:0 CoA Anteisoheptadecanoyl-CoA => CoA + 1,2-dianteisoheptadecanoyl-sn-glycerol 3-phosphate (14-methyl-hexadecanoyl, anteiso-C17)  (cytosol)
   Genes: g.23931.CDS.3783 or g.23931.CDS.3556 or g.23931.CDS.4018 or g.23931.CDS.3465 or g.23931.CDS.2291 or g.23931.CDS.739

76. anteisoheptadecanoyl-phosphatidate cytidylyltransferase (DASYNAI17)
   CTP + H+ + 1,2-dianteisoheptadecanoyl-sn-glycerol 3-phosphate (14-methyl-hexadecanoyl, anteiso-C17) => CDP-1,2-dianteisoheptadecanoylglycerol (14-methyl-hexadecanoyl, anteiso-C17) + Diphosphate  (cytosol)
   Genes: g.23931.CDS.2864

77. anteisoheptadecanoyl-CDPdiacylglycerolsn-glycerol-3-phosphate 3-phosphatidyltransferase (PGSAAI17)
   CDP-1,2-dianteisoheptadecanoylglycerol (14-methyl-hexadecanoyl, anteiso-C17) + Glycerol 3-phosphate => CMP + H+ + Phosphatidylglycerophosphate (14-methyl-hexadecanoyl, anteiso-C17)  (cytosol)
   Genes: g.23931.CDS.1934 or g.23931.CDS.1891 or g.23931.CDS.3829